Purine metabolism in Clostridium botulinum (strain 657 / Type Ba4)
Subsystem of Path2Models BMID000000140868, a genome-scale metabolic model of Clostridium botulinum (strain 657 / Type Ba4). It holds 95 reactions and 115 genes.
The model assigns no subsystems; reactions are grouped by the KEGG pathway of their KEGG reaction, so a group may be only a fragment of its pathway. Arrows are two-way because the pipeline did not curate directions.

1. ATP:pyruvate 2-O-phosphotransferase, EC 2.7.1.40
   pyruvate + ATP <-> H(+) + ADP + phosphoenolpyruvate  (intracellular)
   Genes: CLJ_B3675 or CLJ_B2812 or MetaCyc_GCP3_3631_MONOMER

2. GTP:pyruvate 2-O-phosphotransferase, EC 2.7.1.40
   H(+) + pyruvate + GTP <-> H(+) + GDP(2-) + phosphoenolpyruvate  (intracellular)
   Genes: CLJ_B3675

3. 2'-Deoxyguanosine 5'-diphosphate:oxidized-thioredoxin 2'-oxidoreductase, EC 1.17.4.1
   thioredoxin + GDP(2-) <-> thioredoxin disulfide + H2O + dGDP  (intracellular)
   Genes: CLJ_B3041 or CLJ_B3042

4. ATP:dGMP phosphotransferase, EC 2.7.4.12, 2.7.4.8
   dGDP + ADP <-> ATP + dGMP(2-)  (intracellular)
   Genes: CLJ_0115 or CLJ_B2744

5. 2'-Deoxyguanosine 5'-monophosphate phosphohydrolase, EC 3.1.3.2, 3.1.3.31, 3.1.3.5, 3.1.3.6, 3.6.1.11
   H2O + dGMP(2-) <-> 2'-deoxyguanosine + phosphate  (intracellular)
   Genes: CLJ_B0281

6. Deoxyguanosine:orthophosphate ribosyltransferase, EC 2.4.2.1, 2.4.2.4
   guanine + 2-deoxy-alpha-D-ribose 1-phosphate(2-) <-> 2'-deoxyguanosine + phosphate  (intracellular)
   Genes: CLJ_B2037

7. dGTP triphosphohydrolase, EC 3.1.5.1
   H2O + dGTP(3-) <-> H(+) + triphosphate(4-) + 2'-deoxyguanosine  (intracellular)
   Genes: CLJ_B3196

8. ATP:deoxyguanosine 5'-phosphotransferase, EC 2.7.1.113, 2.7.1.74
   H(+) + dGMP(2-) + ADP <-> ATP + 2'-deoxyguanosine  (intracellular)
   Genes: CLJ_B0281

9. 2'-Deoxyguanosine 5'-triphosphate diphosphohydrolase, EC 3.5.4.25, 3.6.1.-, 3.6.1.19, 3.6.1.23, 3.6.1.55, 3.6.1.56
   H2O + dGTP(3-) <-> H(+) + diphosphate(3-) + dGMP(2-)  (intracellular)
   Genes: CLJ_B3542

10. 5-phosphoribosylamine:diphosphate phospho-alpha-D-ribosyltransferase (glutamate-amidating), EC 2.4.2.14
   H2O + L-glutamine zwitterion + 5-phosphoribosyl diphosphate <-> diphosphate(3-) + 5-phosphonato-D-ribosylaminium(1-) + L-glutamate  (intracellular)
   Genes: CLJ_B3131 or CLJ_B3166 or MetaCyc_GCP3_3096_MONOMER or MetaCyc_GCP3_3129_MONOMER

11. Xanthosine-5'-phosphate:L-glutamine amido-ligase (AMP-forming), EC 6.3.4.1, 6.3.5.2
   H2O + 5'-xanthylate(2-) + ATP + L-glutamine zwitterion <-> 2 H(+) + diphosphate(3-) + GMP(3-) + AMP + L-glutamate  (intracellular)
   Genes: CLJ_B3575 or MetaCyc_GCP3_458_MONOMER or MetaCyc_GCP3_3533_MONOMER

12. 5'-Phosphoribosylformylglycinamide:L-glutamine amido-ligase (ADP-forming), EC 6.3.5.3
   H2O + ATP + L-glutamine zwitterion + N(2)-formyl-N(1)-(5-phospho-D-ribosyl)glycinamide(2-) <-> H(+) + 2-(Formamido)-N1-(5-prime-phosphoribosyl)acetamidine + ADP + L-glutamate + phosphate  (intracellular)
   Genes: CLJ_B2810 or MetaCyc_GCP3_2777_MONOMER

13. 2-(Formamido)-N1-(5-phosphoribosyl)acetamidine cyclo-ligase (ADP-forming), EC 6.3.3.1
   H(+) + ATP + 2-(Formamido)-N1-(5-prime-phosphoribosyl)acetamidine <-> H(+) + 5-amino-1-(5-phosphonato-D-ribosyl)imidazol-3-ium + ADP + phosphate  (intracellular)
   Genes: CLJ_B3130 or MetaCyc_GCP3_3095_MONOMER

14. 1-(5-phospho-D-ribosyl)-5-amino-4-imidazolecarboxylate carboxy-lyase, EC 4.1.1.21
   2 H(+) + 5-amino-1-(5-phosphonato-D-ribosyl)imidazole-4-carboxylate <-> CO(2) + 5-amino-1-(5-phosphonato-D-ribosyl)imidazol-3-ium  (intracellular)
   Genes: MetaCyc_GCP3_3098_MONOMER

15. 5-amino-1-(5-phospho-D-ribosyl)imidazole:carbon-dioxide ligase (ADP-forming), EC 6.3.4.18
   2 H(+) + 5-carboxylatoamino-1-(5-O-phosphonato-D-ribosyl)imidazole(3-) + ADP + phosphate <-> ATP + 5-amino-1-(5-phosphonato-D-ribosyl)imidazol-3-ium + bicarbonate  (intracellular)

16. ATP:carbamate phosphotransferase, EC 2.7.2.2
   2 H(+) + carbamoyl phosphate(2-) + ADP <-> CO(2) + NH4(+) + ATP  (intracellular)
   Genes: CLJ_B2824 or MetaCyc_GCP3_2791_MONOMER

17. R04732, EC 4.1.1.-
   H(+) + CO(2) + 4-aminoimidazole <-> H(+) + 5-Amino-4-imidazole carboxylate  (intracellular)

18. R04857, EC 3.5.3.-
   H(+) + H(+) + H2O + 4-ureido-5-imidazole carboxylate <-> CO(2) + NH4(+) + 5-Amino-4-imidazole carboxylate  (intracellular)

19. Deoxyadenosine aminohydrolase, EC 3.5.4.17, 3.5.4.4
   H(+) + H2O + 2'-deoxyadenosine <-> NH4(+) + 2'-deoxyinosine  (intracellular)
   Genes: CLJ_B1035 or MetaCyc_GCP3_1016_MONOMER

20. Deoxyinosine:orthophosphate ribosyltransferase, EC 2.4.2.1, 2.4.2.4
   hypoxanthine + 2-deoxy-alpha-D-ribose 1-phosphate(2-) <-> phosphate + 2'-deoxyinosine  (intracellular)
   Genes: CLJ_B2037

21. Adenosine aminohydrolase, EC 3.5.4.4
   H(+) + H2O + adenosine <-> NH4(+) + inosine  (intracellular)
   Genes: CLJ_B1035 or MetaCyc_GCP3_1016_MONOMER

22. Inosine 5'-monophosphate phosphohydrolase, EC 3.1.3.1, 3.1.3.31, 3.1.3.5
   inosine + phosphate <-> IMP(2-) + H2O  (intracellular)
   Genes: CLJ_B0281

23. IMP:L-aspartate ligase (GDP-forming), EC 6.3.4.4
   H(+) + IMP(2-) + L-aspartate(1-) + GTP <-> 2 H(+) + GDP(2-) + N(6)-(1,2-dicarboxylatoethyl)-AMP(4-) + phosphate  (intracellular)
   Genes: CLJ_B3955 or MetaCyc_GCP3_3906_MONOMER

24. N6-(1,2-dicarboxyethyl)AMP AMP-lyase (fumarate-forming), EC 4.3.2.2
   AMP + fumarate(2-) <-> N(6)-(1,2-dicarboxylatoethyl)-AMP(4-)  (intracellular)
   Genes: CLJ_B2620 or MetaCyc_GCP3_2588_MONOMER

25. ATP:GMP phosphotransferase, EC 2.7.4.8
   H(+) + GMP(3-) + ATP <-> GDP(2-) + ADP  (intracellular)
   Genes: CLJ_0115 or CLJ_B2744 or MetaCyc_GCP3_4053_MONOMER or MetaCyc_GCP3_2711_MONOMER

26. polyribonucleotide:phosphate guanylyltransferase, EC 2.7.7.8
   A 3'-phosphopolynucleotide + phosphate <-> GDP(2-) + A 3'-phosphopolynucleotide  (intracellular)
   Genes: CLJ_B2637

27. polyribonucleotide:phosphate adenylyltransferase, EC 2.7.7.8
   A 3'-phosphopolynucleotide + phosphate <-> A 3'-phosphopolynucleotide + ADP  (intracellular)
   Genes: CLJ_B2637

28. ATP:polynucleotide adenylyltransferase, EC 2.7.7.19, 2.7.7.48, 2.7.7.6
   ATP + A 3'-phosphopolynucleotide <-> diphosphate(3-) + A 3'-phosphopolynucleotide  (intracellular)
   Genes: CLJ_0143 or CLJ_B2743 or CLJ_B3760 or CLJ_B3796 or CLJ_B3797

29. GTP:RNA guanylyltransferase (DNA-directed), EC 2.7.7.48, 2.7.7.6
   A 3'-phosphopolynucleotide + GTP <-> diphosphate(3-) + A 3'-phosphopolynucleotide  (intracellular)
   Genes: CLJ_0143 or CLJ_B2743 or CLJ_B3760 or CLJ_B3796 or CLJ_B3797

30. ATP diphosphate-lyase (cyclizing; 3',5'-cyclic-AMP-forming), EC 4.6.1.1
   ATP <-> diphosphate(3-) + 3',5'-cyclic AMP(1-)  (intracellular)
   Genes: CLJ_B0238 or MetaCyc_GCP3_230_MONOMER

31. Deoxyadenosine 5'-triphosphate:DNA deoxynucleotidyltransferase (DNA-directed), EC 2.7.7.7
   diphosphate(3-) + DNA <-> dATP + DNA  (intracellular)
   Genes: CLJ_0039 or CLJ_0096 or CLJ_0099 or CLJ_B0002 or CLJ_B0036 or CLJ_B0090 or CLJ_B0305 or CLJ_B2648 or CLJ_B3225 or CLJ_B3273 or CLJ_B3677

32. 2'-Deoxyadenosine 5'-triphosphate:oxydized-thioredoxin 2'-oxidoreductase, EC 1.17.4.2
   thioredoxin + ATP <-> thioredoxin disulfide + H2O + dATP  (intracellular)
   Genes: CLJ_B0131

33. dATP:pyruvate 2-O-phosphotransferase, EC 2.7.1.40
   pyruvate + dATP <-> H(+) + dADP + phosphoenolpyruvate  (intracellular)
   Genes: CLJ_B3675

34. 2'-Deoxyadenosine 5'-diphosphate:oxidized-thioredoxin 2'-oxidoreductase, EC 1.17.4.1
   thioredoxin + ADP <-> thioredoxin disulfide + H2O + dADP  (intracellular)
   Genes: CLJ_B3041 or CLJ_B3042 or MetaCyc_GCP3_3008_MONOMER or MetaCyc_GCP3_3009_MONOMER

35. ATP:dAMP phosphotransferase, EC 2.7.4.11, 2.7.4.3
   dADP + ADP <-> ATP + dAMP  (intracellular)
   Genes: CLJ_B3768

36. 2'-Deoxyadenosine 5'-monophosphate phosphohydrolase, EC 3.1.3.5
   H2O + dAMP <-> 2'-deoxyadenosine + phosphate  (intracellular)
   Genes: CLJ_B0281

37. Deoxyadenosine:orthophosphate ribosyltransferase, EC 2.4.2.1, 2.4.2.4
   adenine + 2-deoxy-alpha-D-ribose 1-phosphate(2-) <-> 2'-deoxyadenosine + phosphate  (intracellular)
   Genes: CLJ_B2037

38. ATP:deoxyadenosine 5'-phosphotransferase, EC 2.7.1.74, 2.7.1.76
   H(+) + dAMP + ADP <-> ATP + 2'-deoxyadenosine  (intracellular)
   Genes: CLJ_B0281

39. ATP:dADP phosphotransferase, EC 2.7.4.6
   ATP + dADP <-> dATP + ADP  (intracellular)
   Genes: CLJ_B3675

40. 2'-Deoxyguanosine 5'-triphosphate:oxydized-thioredoxin 2'-oxidoreductase, EC 1.17.4.2
   thioredoxin + GTP <-> thioredoxin disulfide + H2O + dGTP(3-)  (intracellular)
   Genes: CLJ_B0131

41. Deoxyguanosine 5'-triphosphate:DNA deoxynucleotidyltransferase (DNA-directed), EC 2.7.7.7
   diphosphate(3-) + DNA <-> dGTP(3-) + DNA  (intracellular)
   Genes: CLJ_0039 or CLJ_0096 or CLJ_0099 or CLJ_B0002 or CLJ_B0036 or CLJ_B0090 or CLJ_B0305 or CLJ_B2648 or CLJ_B3225 or CLJ_B3273 or CLJ_B3677

42. dGTP:pyruvate 2-O-phosphotransferase, EC 2.7.1.40
   pyruvate + dGTP(3-) <-> H(+) + dGDP + phosphoenolpyruvate  (intracellular)
   Genes: CLJ_B3675

43. ATP:dGDP phosphotransferase, EC 2.7.4.6
   H(+) + ATP + dGDP <-> dGTP(3-) + ADP  (intracellular)
   Genes: CLJ_B3675

44. AMP:diphosphate phospho-D-ribosyltransferase, EC 2.4.2.7, 2.4.2.8
   adenine + 5-phosphoribosyl diphosphate <-> diphosphate(3-) + AMP  (intracellular)
   Genes: CLJ_B2209 or CLJ_B3325 or MetaCyc_GCP3_2182_MONOMER or MetaCyc_GCP3_3286_MONOMER

45. Xanthosine-5'-phosphate:ammonia ligase (AMP-forming), EC 6.3.4.1, 6.3.5.2
   2 H(+) + diphosphate(3-) + GMP(3-) + AMP <-> NH4(+) + 5'-xanthylate(2-) + ATP  (intracellular)
   Genes: CLJ_B3575 or MetaCyc_GCP3_3533_MONOMER

46. Adenine aminohydrolase, EC 3.5.4.2
   H(+) + adenine + H2O <-> NH4(+) + hypoxanthine  (intracellular)
   Genes: CLJ_B0349 or MetaCyc_GCP3_339_MONOMER

47. IMP:diphosphate phospho-D-ribosyltransferase, EC 2.4.2.8
   hypoxanthine + 5-phosphoribosyl diphosphate <-> diphosphate(3-) + IMP(2-)  (intracellular)
   Genes: CLJ_B3346 or CLJ_B3849 or MetaCyc_GCP3_3307_MONOMER or MetaCyc_GCP3_3800_MONOMER

48. IMP:NAD+ oxidoreductase, EC 1.1.1.205
   H(+) + NADH(2-) + 5'-xanthylate(2-) <-> IMP(2-) + H2O + NAD(+)  (intracellular)
   Genes: CLJ_B3576 or MetaCyc_GCP3_3534_MONOMER

49. Inosine 5'-triphosphate pyrophosphohydrolase, EC 3.6.1.-, 3.6.1.19, 3.6.1.8
   H2O + ITP(3-) <-> H(+) + diphosphate(3-) + IMP(2-)  (intracellular)
   Genes: CLJ_B3542

50. IMP 1,2-hydrolase (decyclizing), EC 2.1.2.3, 3.5.4.10
   IMP(2-) + H2O <-> 5-formamido-1-(5-phospho-D-ribosyl)imidazole-4-carboxamide(2-)  (intracellular)
   Genes: CLJ_B3128 or MetaCyc_GCP3_3093_MONOMER

51. 10-Formyltetrahydrofolate:5'-phosphoribosyl-5-amino-4-imidazolecarboxamide formyltransferase, EC 2.1.2.3
   10-formyltetrahydrofolate(2-) + 5-amino-1-(5-phospho-D-ribosyl)imidazole-4-carboxamide(2-) <-> 5-formamido-1-(5-phospho-D-ribosyl)imidazole-4-carboxamide(2-) + (6S)-5,6,7,8-tetrahydrofolate  (intracellular)
   Genes: CLJ_B3128 or CLJ_B3129 or CLJ_B3847 or MetaCyc_GCP3_3093_MONOMER

52. 5-formaminoimidazole-4-carboxamide-1-beta-D-ribofuranosyl 5'-monophosphate synthetase, EC 6.3.4.-
   ATP + 5-amino-1-(5-phospho-D-ribosyl)imidazole-4-carboxamide(2-) + formate <-> 5-formamido-1-(5-phospho-D-ribosyl)imidazole-4-carboxamide(2-) + ADP + phosphate  (intracellular)
   Genes: CLJ_B3128

53. 10-Formyltetrahydrofolate:5'-phosphoribosylglycinamide formyltransferase, EC 2.1.2.2
   H(+) + N(2)-formyl-N(1)-(5-phospho-D-ribosyl)glycinamide(2-) + (6S)-5,6,7,8-tetrahydrofolate <-> 10-formyltetrahydrofolate(2-) + N(1)-(5-phospho-D-ribosyl)glycinamide(1-)  (intracellular)
   Genes: CLJ_B3129 or CLJ_B3128 or CLJ_B3847 or MetaCyc_GCP3_3094_MONOMER

54. 5-Phospho-D-ribosylamine:glycine ligase (ADP-forming), EC 6.3.4.13
   H(+) + N(1)-(5-phospho-D-ribosyl)glycinamide(1-) + ADP + phosphate <-> glycine + ATP + 5-phosphonato-D-ribosylaminium(1-)  (intracellular)
   Genes: CLJ_B3127 or MetaCyc_GCP3_3092_MONOMER

55. 5-Formiminotetrahydrofolate:glycine N-formiminotransferase, EC 2.1.2.4
   glycine + 5-formimidoyltetrahydrofolate(2-) <-> N-formimidoylglycine zwitterion + (6S)-5,6,7,8-tetrahydrofolate  (intracellular)
   Genes: MetaCyc_GCP3_3340_MONOMER

56. 5'-Inosinate phosphoribohydrolase, EC 3.2.2.12
   hypoxanthine + D-ribose 5-phosphate <-> IMP(2-) + H2O  (intracellular)
   Genes: CLJ_B3346 or CLJ_B3849

57. XMP:pyrophosphate phosphoribosyltransferase, EC 2.4.2.22, 2.4.2.8
   9H-xanthine + 5-phosphoribosyl diphosphate <-> diphosphate(3-) + 5'-xanthylate(2-)  (intracellular)
   Genes: CLJ_B3346 or CLJ_B3849 or CLJ_B0371 or CLJ_B1186 or MetaCyc_GCP3_360_MONOMER or MetaCyc_GCP3_1166_MONOMER

58. GMP:diphosphate 5-phospho-alpha-D-ribosyltransferase, EC 2.4.2.22, 2.4.2.7, 2.4.2.8
   guanine + 5-phosphoribosyl diphosphate <-> diphosphate(3-) + GMP(3-)  (intracellular)
   Genes: CLJ_B3346 or CLJ_B3849 or CLJ_B0371 or CLJ_B1186 or CLJ_B2209 or CLJ_B3325 or MetaCyc_GCP3_3307_MONOMER or MetaCyc_GCP3_3800_MONOMER

59. Guanosine 5'-monophosphate phosphohydrolase, EC 3.1.3.1, 3.1.3.2, 3.1.3.25, 3.1.3.31, 3.1.3.5, 3.1.3.6, 3.6.1.11
   guanosine + phosphate <-> GMP(3-) + H2O  (intracellular)
   Genes: CLJ_B0281

60. GTP diphosphohydrolase (diphosphate-forming), EC 3.5.4.25, 3.6.1.19, 3.6.1.55, 3.6.1.8, 3.6.1.9
   H2O + GTP <-> H(+) + diphosphate(3-) + GMP(3-)  (intracellular)
   Genes: CLJ_B3542

61. XTP pyrophosphohydrolase, EC 3.6.1.-, 3.6.1.19
   H(+) + diphosphate(3-) + 5'-xanthylate(2-) <-> XTP(3-) + H2O  (intracellular)
   Genes: CLJ_B3542

62. 2'-Deoxyinosine-5'-triphosphate pyrophosphohydrolase, EC 3.6.1.-, 3.6.1.19
   dITP + H2O <-> H(+) + diphosphate(3-) + dIMP  (intracellular)
   Genes: CLJ_B3542

63. GTP diphosphate-lyase (cyclizing; 3',5'-cyclic-GMP-forming), EC 4.6.1.1, 4.6.1.2
   diphosphate(3-) + 3',5'-cyclic GMP(1-) <-> GTP  (intracellular)
   Genes: CLJ_B0238

64. 1-(5'-Phosphoribosyl)-5-amino-4-imidazolecarboxamide:pyrophosphate phosphoribosyltransferase, EC 2.4.2.7
   5-phosphoribosyl diphosphate + 5-amino-4-imidazolecarboxyamide <-> diphosphate(3-) + 5-amino-1-(5-phospho-D-ribosyl)imidazole-4-carboxamide(2-)  (intracellular)
   Genes: CLJ_B2209 or CLJ_B3325

65. 1-(5'-Phosphoribosyl)-5-amino-4-(N-succinocarboxamide)-imidazole AMP-lyase, EC 4.3.2.2
   (2S)-2-[5-amino-1-(5-O-phosphonato-beta-D-ribosyl)imidazole-4-carboxamido]succinate <-> 5-amino-1-(5-phospho-D-ribosyl)imidazole-4-carboxamide(2-) + fumarate(2-)  (intracellular)
   Genes: CLJ_B2620 or MetaCyc_GCP3_2588_MONOMER

66. ATP:sulfate adenylyltransferase, EC 2.7.7.4
   H(+) + ATP + sulfate <-> diphosphate(3-) + adenosine 5'-phosphosulfate  (intracellular)
   Genes: MetaCyc_GCP3_3194_MONOMER

67. guanosine-3',5'-bis(diphosphate) 3'-diphosphohydrolase, EC 3.1.7.2
   H(+) + guanosine 3',5'-bis(diphosphate) + H2O <-> diphosphate(3-) + GDP(2-)  (intracellular)
   Genes: MetaCyc_GCP3_3285_MONOMER

68. ATP:GDP phosphotransferase, EC 2.7.4.6, 2.7.4.8
   H(+) + GTP + ADP <-> ATP + GDP(2-)  (intracellular)
   Genes: CLJ_B3675

69. GTP phosphohydrolase, EC 3.6.1.15, 3.6.1.3, 3.6.1.5, 3.6.5.-, 3.6.5.1, 3.6.5.2, 3.6.5.3, 3.6.5.4, 3.6.5.5, 3.6.5.6, 3.6.5.n1
   H(+) + H2O + GTP <-> H(+) + GDP(2-) + phosphate  (intracellular)
   Genes: MetaCyc_GCP3_3205_MONOMER

70. Xanthosine 5'-phosphate phosphohydrolase, EC 3.1.3.5
   H2O + 5'-xanthylate(2-) <-> xanthosine + phosphate  (intracellular)
   Genes: CLJ_B0281

71. Xanthosine:orthophosphate ribosyltransferase, EC 2.4.2.-, 2.4.2.1
   9H-xanthine + alpha-D-ribose 1-phosphate(2-) <-> xanthosine + phosphate  (intracellular)
   Genes: CLJ_B2037 or MetaCyc_GCP3_2011_MONOMER

72. hypoxanthine:NAD+ oxidoreductase, EC 1.1.1.204, 1.17.1.4
   H2O + hypoxanthine + NAD(+) <-> H(+) + NADH(2-) + 9H-xanthine  (intracellular)
   Genes: CLJ_B1333 or CLJ_B1334 or MetaCyc_GCP3_1312_MONOMER or MetaCyc_GCP3_1313_MONOMER

73. xanthine:NAD+ oxidoreductase, EC 1.1.1.204, 1.17.1.4
   H(+) + NADH(2-) + 7,9-dihydro-1H-purine-2,6,8(3H)-trione <-> 9H-xanthine + H2O + NAD(+)  (intracellular)
   Genes: CLJ_B1333 or CLJ_B1334

74. Hypoxanthine:oxygen oxidoreductase, EC 1.17.1.4, 1.17.3.2, 1.2.3.11
   H2O + hypoxanthine + dioxygen <-> 9H-xanthine + hydrogen peroxide  (intracellular)
   Genes: CLJ_B1333 or CLJ_B1334

75. Xanthine:oxygen oxidoreductase, EC 1.17.3.2
   hydrogen peroxide + 7,9-dihydro-1H-purine-2,6,8(3H)-trione <-> 9H-xanthine + H2O + dioxygen  (intracellular)
   Genes: CLJ_B1333 or CLJ_B1334

76. R02141, EC 3.5.2.-
   H(+) + 4-ureido-5-imidazole carboxylate <-> 9H-xanthine + H2O  (intracellular)

77. Guanine aminohydrolase, EC 3.5.4.3
   H(+) + H2O + guanine <-> NH4(+) + 9H-xanthine  (intracellular)
   Genes: MetaCyc_GCP3_1315_MONOMER

78. inosine:phosphate alpha-D-ribosyltransferase, EC 2.4.2.1, 2.4.2.15, 2.4.2.44
   hypoxanthine + alpha-D-ribose 1-phosphate(2-) <-> inosine + phosphate  (intracellular)
   Genes: CLJ_B2037

79. ATP:D-ribose-5-phosphate diphosphotransferase, EC 2.7.6.1
   H(+) + AMP + 5-phosphoribosyl diphosphate <-> ATP + D-ribose 5-phosphate  (intracellular)
   Genes: CLJ_B3874 or MetaCyc_GCP3_3825_MONOMER

80. D-Ribose 1,5-phosphomutase, EC 5.4.2.2, 5.4.2.7
   alpha-D-ribose 1-phosphate(2-) <-> D-ribose 5-phosphate  (intracellular)
   Genes: CLJ_B3381

81. ADP-ribose ribophosphohydrolase, EC 3.6.1.-, 3.6.1.13, 3.6.1.21, 3.6.1.53
   H2O + ADP-D-ribose <-> 2 H(+) + AMP + D-ribose 5-phosphate  (intracellular)
   Genes: CLJ_B0547 or CLJ_B2042

82. 1-(5-Phosphoribosyl)-5-amino-4-carboxyimidazole:L-aspartate ligase (ADP-forming), EC 6.3.2.6
   H(+) + (2S)-2-[5-amino-1-(5-O-phosphonato-beta-D-ribosyl)imidazole-4-carboxamido]succinate + ADP + phosphate <-> ATP + L-aspartate(1-) + 5-amino-1-(5-phosphonato-D-ribosyl)imidazole-4-carboxylate  (intracellular)
   Genes: CLJ_B3132 or MetaCyc_GCP3_3097_MONOMER

83. 5-carboxyamino-1-(5-phospho-D-ribosyl)imidazole carboxymutase, EC 5.4.99.18
   5-amino-1-(5-phosphonato-D-ribosyl)imidazole-4-carboxylate <-> 5-carboxylatoamino-1-(5-O-phosphonato-D-ribosyl)imidazole(3-)  (intracellular)
   Genes: CLJ_B3133 or MetaCyc_GCP3_3098_MONOMER

84. ATP:AMP phosphotransferase, EC 2.7.4.3
   AMP + ATP <-> 2 ADP  (intracellular)
   Genes: CLJ_B3768 or MetaCyc_GCP3_3721_MONOMER

85. ATP phosphohydrolase, EC 3.6.3.6
   H2O + ATP <-> H(+) + ADP + phosphate  (intracellular)
   Genes: CLJ_B3148 or CLJ_B2853 or CLJ_B2854 or CLJ_B2855 or CLJ_B2856 or CLJ_B2857 or CLJ_B2858 or CLJ_B2859 or CLJ_B2860 or CLJ_B2861 or MetaCyc_GCP3_4248_MONOMER or MetaCyc_GCP3_4064_MONOMER or MetaCyc_GCP3_1029_MONOMER or MetaCyc_GCP3_1352_MONOMER or MetaCyc_GCP3_3420_MONOMER

86. ATP:ADP phosphatransferase, EC 2.4.2.12, 2.7.4.6, 3.6.4.10
   ATP + ADP <-> ATP + ADP  (intracellular)
   Genes: CLJ_B3675

87. ATP:adenosine 5'-phosphotransferase, EC 2.7.1.20, 2.7.1.74
   H(+) + AMP + ADP <-> adenosine + ATP  (intracellular)
   Genes: CLJ_B0281

88. Adenosine 5'-monophosphate phosphohydrolase, EC 3.1.3.1, 3.1.3.2, 3.1.3.31, 3.1.3.5, 3.1.3.6, 3.6.1.11, 3.6.1.5, 3.6.1.9
   adenosine + phosphate <-> AMP + H2O  (intracellular)
   Genes: CLJ_B0281

89. Adenosine:phosphate alpha-D-ribosyltransferase, EC 2.4.2.1, 2.4.2.28
   adenosine + phosphate <-> adenine + alpha-D-ribose 1-phosphate(2-)  (intracellular)
   Genes: CLJ_B2037

90. Adenosine ribohydrolase, EC 3.2.2.1, 3.2.2.7, 3.2.2.8
   H2O + adenosine <-> adenine + beta-D-ribose  (intracellular)
   Genes: CLJ_B2037

91. guanosine:phosphate alpha-D-ribosyltransferase, EC 2.4.2.1, 2.4.2.15
   guanine + alpha-D-ribose 1-phosphate(2-) <-> guanosine + phosphate  (intracellular)
   Genes: CLJ_B2037 or MetaCyc_GCP3_2011_MONOMER

92. Carbamoyl-phosphate:oxamate carbamoyltransferase, EC 2.1.3.5
   oxalurate + phosphate <-> carbamoyl phosphate(2-) + oxamate  (intracellular)

93. (S)-Ureidoglycolate:NADP+ oxidoreductase, EC 1.1.1.154
   H(+) + oxalurate + NADPH <-> (-)-ureidoglycolate + NADP(+)  (intracellular)

94. guanosine 3'-diphosphate 5'-triphosphate 5'-phosphohydrolase, EC 3.6.1.11, 3.6.1.40
   2 H(+) + guanosine 3',5'-bis(diphosphate) + phosphate <-> H(+) + guanosine 3'-diphosphate 5'-triphosphate + H2O  (intracellular)

95. ATP:GTP 3'-diphosphotransferase, EC 2.7.6.5
   H(+) + AMP + guanosine 3'-diphosphate 5'-triphosphate <-> ATP + GTP  (intracellular)
   Genes: CLJ_B0230 or CLJ_B3324 or MetaCyc_GCP3_3285_MONOMER